One subsystem of GBS_model (Metcalf-Lab/GBScolonization2022), a genome-scale metabolic model of an organism or community that the file does not name: 5 reactions and 3 genes.
The model file names no subsystems; reactions are grouped by the subsystem or pathway that their identifiers have in BiGG, VMH, KEGG or MetaCyc, so a group may be only a fragment of its pathway.

- Nicotinamide adenine dinucleotide + R Acetoin → H+ + Nicotinamide adenine dinucleotide - reduced + Diacetyl in the cytosol. Acetoin dehydrogenase (EC 1.1.1.303), encoded by WP_000048144.1.
- Nicotinamide adenine dinucleotide phosphate + R Acetoin → H+ + Nicotinamide adenine dinucleotide phosphate - reduced + Diacetyl in the cytosol. Acetoin dehydrogenase, encoded by WP_000048144.1.
- ATP + Butyrate (n-C4:0) → ADP + Butanoyl phosphate in the cytosol. Butyrate kinase (EC 2.7.2.7), no gene assigned.
- Butanoyl-CoA + Phosphate ⇌ Coenzyme A + Butanoyl phosphate in the cytosol. Phosphate butyryltransferase (EC 2.3.1.19), encoded by WP_001257100.1.
- CO2 + H2O ⇌ H+ + Bicarbonate in the cytosol. HCO3 equilibration reaction (EC 4.2.1.1), encoded by WP_000214742.1 (can also be spontaneous).

Genes: WP_000048144.1, WP_000214742.1, WP_001257100.1

Subsystem: Butanoate metabolism